Cardiolipin Biosynthesis CL(10:0/11:0/11:0/22:0) (SMP0175882, PW177574)

Organism: Homo sapiens
Category: Metabolic

Reactions among these elements
1. Dihydroxyacetone phosphate + NADH => Glycerol 3-phosphate + NAD; catalyst: Glycerol-3-phosphate dehydrogenase [NAD(+)], cytoplasmic (GPD1)
2. Decanoyl-CoA + Glycerol 3-phosphate => Coenzyme A + LysoPA(10:0/0:0); catalyst: Glycerol-3-phosphate acyltransferase (GPAM), glycerol-3-phosphate acyltransferase

Proteins
Glycerol-3-phosphate dehydrogenase [NAD(+)], cytoplasmic (GPD1, P21695); 1-Acyl-sn-glycerol-3-phosphate acyltransferase epsilon (AGPAT5, Q9NUQ2); Phosphatidate cytidylyltransferase 2 (CDS2, O95674); CDP-diacylglycerol--glycerol-3-phosphate 3-phosphatidyltransferase, mitochondrial (PGS1, Q32NB8); Phosphatidylglycerophosphatase and protein-tyrosine phosphatase 1 (PTPMT1, Q8WUK0); Cardiolipin synthase (CRLS1, Q9UJA2); Glycerol-3-phosphate acyltransferase

Genes in the diagram
GPAM

Metabolites
Coenzyme A; Cytidine monophosphate; Cytidine triphosphate; Decanoyl-CoA; Dihydroxyacetone phosphate; Glycerol 3-phosphate; Hydrogen Ion; LysoPA(10:0/0:0); NAD; NADH; PG(16:0/16:0); Phosphate; Pyrophosphate; Undecanoyl-CoA; Water

Description
Cardiolipin (CL) is an important component of the inner mitochondrial membrane where it constitutes about 20% of the total lipid composition. It is essential for the optimal function of numerous enzymes that are involved in mitochondrial energy metabolism (Wikipedia). Cardiolipin biosynthesis occurs mainly in the mitochondria, but there also exists an alternative synthesis route for CDP-diacylglycerol that takes place in the endoplasmic reticulum. This second route may supplement this pathway. All membrane-localized enzymes are coloured dark green in the image. First, dihydroxyacetone phosphate (or glycerone phosphate) from glycolysis is used by the cytosolic enzyme glycerol-3-phosphate dehydrogenase [NAD(+)] to synthesize sn-glycerol 3-phosphate. Second, the mitochondrial outer membrane enzyme glycerol-3-phosphate acyltransferase esterifies an acyl-group to the sn-1 position of sn-glycerol 3-phosphate to form 1-acyl-sn-glycerol 3-phosphate (lysophosphatidic acid or LPA). Third, the enzyme 1-acyl-sn-glycerol-3-phosphate acyltransferase converts LPA into phosphatidic acid (PA or 1,2-diacyl-sn-glycerol 3-phosphate) by esterifying an acyl-group to the sn-2 position of the glycerol backbone. PA is then transferred to the inner mitochondrial membrane to continue cardiolipin synthesis. Fourth, magnesium-dependent phosphatidate cytidylyltransferase catalyzes the conversion of PA into CDP-diacylglycerol. Fifth, CDP-diacylglycerol--glycerol-3-phosphate 3-phosphatidyltransferase synthesizes phosphatidylglycerophosphate (PGP). Sixth, phosphatidylglycerophosphatase and protein-tyrosine phosphatase dephosphorylates PGP to form phosphatidylglycerol (PG). Last, cardiolipin synthase catalyzes the synthesis of cardiolipin by transferring a phosphatidyl group from a second CDP-diacylglycerol to PG. It requires a divalent metal cation cofactor.

References
PMID 16678169, PMID 21173190, PMID 22409430, PMID 18238778, PMID 24549054, PMID 7772607, PMID 14702039, PMID 17974005